One subsystem of SRR9220801.asm1 (Gibbons-Lab/2021_microbiome_course_data), a genome-scale metabolic model of an organism or community that the file does not name: 73 reactions and 3 genes.
The model file names no subsystems; reactions are grouped by the subsystem or pathway that their identifiers have in BiGG, VMH, KEGG or MetaCyc, so a group may be only a fragment of its pathway.

- (R)-3-Hydroxyoctanoyl-[acyl-carrier protein] + Coenzyme A ⇌ Acyl carrier protein + (R)-Hydroxyoctanoyl-CoA in the cytosol. 3 Hydroxyacyl ACPCoA Transacylase, no gene assigned. MetaNetX MNXR94875.
- (R)-Hydroxyoctanoyl-CoA + H2O → 3 hydroxyoctanoic acid + Coenzyme A + H+ in the cytosol. R hydroxy acyl CoA thioesterase  C80, encoded by k141_262_9.
- 3 hydroxyoctanoic acid + ATP + Coenzyme A → (R)-Hydroxyoctanoyl-CoA + AMP + Diphosphate in the cytosol. R 3 Hydroxyacid Acyl CoA Synthetase  C80, encoded by k141_76_34.
- 3-Oxooctanoyl-CoA + H+ + Nicotinamide adenine dinucleotide phosphate - reduced ⇌ (R)-Hydroxyoctanoyl-CoA + Nicotinamide adenine dinucleotide phosphate in the cytosol. 3R  3 Hydroxyacyl CoANADP oxidoreductase (EC 1.1.1.36), encoded by k141_245_52. MetaNetX MNXR104024.
- ATP + (R)-3-Hydroxybutanoate + Coenzyme A → (R)-3-Hydroxybutyryl-CoA + AMP + Diphosphate in the cytosol. R 3 Hydroxyacid Acyl CoA Synthetase  C40, encoded by k141_76_34.
- 3 Hydroxy 4 acetylthiobutanyl CoA + H2O → 3 Hydroxy 4 acetylthiobutanoic acid + Coenzyme A + H+ in the cytosol. 3 Hydroxy 4 Acetylthiobutanoyl CoA Hydrolase, encoded by k141_262_9.
- 3-Oxodecanoyl-CoA + H+ + Nicotinamide adenine dinucleotide phosphate - reduced ⇌ (R)-Hydroxydecanoyl-CoA + Nicotinamide adenine dinucleotide phosphate in the cytosol. 3R  3 Hydroxyacyl CoANADP oxidoreductase (EC 1.1.1.36), encoded by k141_245_52. MetaNetX MNXR104020.
- (R)-Hydroxydecanoyl-CoA + H2O → 3 hydroxydecanoic acid + Coenzyme A + H+ in the cytosol. R hydroxy acyl CoA thioesterase  C100, encoded by k141_262_9.
- 3 hydroxydecanoic acid + ATP + Coenzyme A → (R)-Hydroxydecanoyl-CoA + AMP + Diphosphate in the cytosol. R 3 Hydroxyacid Acyl CoA Synthetase  C100, encoded by k141_76_34.
- 3 oxo 4Z decenoyl CoA + H+ + Nicotinamide adenine dinucleotide phosphate - reduced ⇌ 3 Hydroxy 4Z decenoyl CoA + Nicotinamide adenine dinucleotide phosphate in the cytosol. 3R  3 Hydroxyacyl CoANADP oxidoreductase, encoded by k141_245_52.
- 3 Hydroxy 4Z decenoyl CoA ⇌ 2 trans 4 cis decadienoyl CoA + H2O in the cytosol. 3 hydroxyacyl Coa dehydratase   R  3 hydroxy  4Z  decenyl CoA, no gene assigned.
- 3 Hydroxy 4Z decenoyl CoA + H2O → 3 Hydroxy 4Z decenic acid + Coenzyme A + H+ in the cytosol. R hydroxy phenyl acyl CoA thioesterase  C101, encoded by k141_262_9.
- 3 Hydroxy 4Z decenic acid + ATP + Coenzyme A → 3 Hydroxy 4Z decenoyl CoA + AMP + Diphosphate in the cytosol. R 3 Hydroxyacid Acyl CoA Synthetase  C101, encoded by k141_76_34.
- 3-Oxododecanoyl-CoA + H+ + Nicotinamide adenine dinucleotide phosphate - reduced ⇌ (R)-3-Hydroxydodecanoyl-CoA + Nicotinamide adenine dinucleotide phosphate in the cytosol. R  Hydroxyacyl CoANADP oxidoreductase, encoded by k141_245_52. Rhea 45848, 45849; MetaNetX MNXR104021.
- (R)-3-Hydroxydodecanoyl-CoA + H2O → 3 Hydroxydodecanoic acid + Coenzyme A + H+ in the cytosol. R hydroxy acyl CoA thioesterase  C120, encoded by k141_262_9.
- 3 Hydroxydodecanoic acid + ATP + Coenzyme A → (R)-3-Hydroxydodecanoyl-CoA + AMP + Diphosphate in the cytosol. R 3 Hydroxyacid Acyl CoA Synthetase  C120, encoded by k141_76_34.
- 3 oxo 5Z dodedecenyl CoA + H+ + Nicotinamide adenine dinucleotide phosphate - reduced ⇌ (R)-Hydroxydodecanoyl-5-en-CoA + Nicotinamide adenine dinucleotide phosphate in the cytosol. R  Hydroxyacyl CoANADP oxidoreductase, encoded by k141_245_52.
- (R)-Hydroxydodecanoyl-5-en-CoA + H2O → 3 Hydroxydodecanoic 5 en acid + Coenzyme A + H+ in the cytosol. R hydroxy acyl CoA thioesterase  C121, encoded by k141_262_9.
- 3 Hydroxydodecanoic 5 en acid + ATP + Coenzyme A → (R)-Hydroxydodecanoyl-5-en-CoA + AMP + Diphosphate in the cytosol. R 3 Hydroxyacid Acyl CoA Synthetase  C121, encoded by k141_76_34.
- 3 oxo 6Z dodedecenyl CoA + H+ + Nicotinamide adenine dinucleotide phosphate - reduced ⇌ 3 hydroxy 6Z dodedecenyl CoA + Nicotinamide adenine dinucleotide phosphate in the cytosol. R  Hydroxyacyl CoANADP oxidoreductase, encoded by k141_245_52.
- 3 hydroxy 6Z dodedecenyl CoA + H2O → 3 Hydroxydodecanoic 6 en acid + Coenzyme A + H+ in the cytosol. R hydroxy acyl CoA thioesterase  C121d6, encoded by k141_262_9.
- 3 Hydroxydodecanoic 6 en acid + ATP + Coenzyme A → 3 hydroxy 6Z dodedecenyl CoA + AMP + Diphosphate in the cytosol. R 3 Hydroxyacid Acyl CoA Synthetase  C121d6, encoded by k141_76_34.
- 3-Oxotetradecanoyl-CoA + H+ + Nicotinamide adenine dinucleotide phosphate - reduced ⇌ (R)-3-hydroxytetradecanoyl-coa + Nicotinamide adenine dinucleotide phosphate in the cytosol. 3R  3 Hydroxyacyl CoANADP oxidoreductase (EC 1.1.1.36), encoded by k141_245_52. MetaNetX MNXR104022.
- (R)-3-hydroxytetradecanoyl-coa + H2O → 3 Hydroxytetradecanoic acid + Coenzyme A + H+ in the cytosol. R hydroxy acyl CoA thioesterase  C140, encoded by k141_262_9.
- 3 Hydroxytetradecanoic acid + ATP + Coenzyme A → (R)-3-hydroxytetradecanoyl-coa + AMP + Diphosphate in the cytosol. R 3 Hydroxyacid Acyl CoA Synthetase  C140, encoded by k141_76_34.
- 3 oxo 5Z tetradecenyl CoA + H+ + Nicotinamide adenine dinucleotide phosphate - reduced ⇌ 3 hydroxy 5Z tetradecenyl CoA + Nicotinamide adenine dinucleotide phosphate in the cytosol. R  Hydroxyacyl CoANADP oxidoreductase, encoded by k141_245_52.
- 3 hydroxy 5Z tetradecenyl CoA + H2O → 3 hydroxy 5Z tetradecenic acid + Coenzyme A + H+ in the cytosol. R hydroxy acyl CoA thioesterase  C141, encoded by k141_262_9.
- 3 hydroxy 5Z tetradecenic acid + ATP + Coenzyme A → 3 hydroxy 5Z tetradecenyl CoA + AMP + Diphosphate in the cytosol. R 3 Hydroxyacid Acyl CoA Synthetase  C141, encoded by k141_76_34.
- 3 oxo 7Z tetradecenyl CoA + H+ + Nicotinamide adenine dinucleotide phosphate - reduced ⇌ (R)-3-hydroxy-cis-myristol-7-eoyl-CoA + Nicotinamide adenine dinucleotide phosphate in the cytosol. R  Hydroxyacyl CoANADP oxidoreductase, encoded by k141_245_52.
- (R)-3-hydroxy-cis-myristol-7-eoyl-CoA + H2O → 3 hydroxy cis myristol 7 en + Coenzyme A + H+ in the cytosol. R hydroxy acyl CoA thioesterase  C141, encoded by k141_262_9.
- 3 hydroxy cis myristol 7 en + ATP + Coenzyme A → (R)-3-hydroxy-cis-myristol-7-eoyl-CoA + AMP + Diphosphate in the cytosol. R 3 Hydroxyacid Acyl CoA Synthetase  C141, encoded by k141_76_34.
- 3 oxo 5Z 8Z tetradec dienyl CoA + H+ + Nicotinamide adenine dinucleotide phosphate - reduced ⇌ 3 hydroxy 5Z 8Z tetradecedienyl CoA + Nicotinamide adenine dinucleotide phosphate in the cytosol. R  Hydroxyacyl CoANADP oxidoreductase, encoded by k141_245_52.
- 3 hydroxy 5Z 8Z tetradecedienyl CoA + H2O → 3 hydroxy 5Z 8Z tetradecedienic acid + Coenzyme A + H+ in the cytosol. R hydroxy acyl CoA thioesterase  C142, encoded by k141_262_9.
- 3 hydroxy 5Z 8Z tetradecedienic acid + ATP + Coenzyme A → 3 hydroxy 5Z 8Z tetradecedienyl CoA + AMP + Diphosphate in the cytosol. R 3 Hydroxyacid Acyl CoA Synthetase  C142, encoded by k141_76_34.
- 3-Oxohexanoyl-CoA + H+ + Nicotinamide adenine dinucleotide phosphate - reduced ⇌ (R)-Hydroxyhexanoyl-CoA + Nicotinamide adenine dinucleotide phosphate in the cytosol. 3R  3 Hydroxyacyl CoANADP oxidoreductase (EC 1.1.1.36), encoded by k141_245_52. MetaNetX MNXR104023.
- (R)-Hydroxyhexanoyl-CoA + H2O → 3 hydroxyhexanoic acid + Coenzyme A + H+ in the cytosol. R hydroxy acyl CoA thioesterase  C60, encoded by k141_262_9.
- 3 hydroxyhexanoic acid + ATP + Coenzyme A → (R)-Hydroxyhexanoyl-CoA + AMP + Diphosphate in the cytosol. R 3 Hydroxyacid Acyl CoA Synthetase  C60, encoded by k141_76_34.
- 3 oxoheptanoyl CoA + H+ + Nicotinamide adenine dinucleotide phosphate - reduced ⇌ 3 Hydroxyheptanoyl CoA + Nicotinamide adenine dinucleotide phosphate in the cytosol. 3R  3 Hydroxyacyl CoANADP oxidoreductase, encoded by k141_245_52.
- 3 Hydroxyheptanoyl CoA + H2O → 3 hydroxyheptanoic acid + Coenzyme A + H+ in the cytosol. R hydroxy acyl CoA thioesterase  C70, encoded by k141_262_9.
- 3 hydroxyheptanoic acid + ATP + Coenzyme A → 3 Hydroxyheptanoyl CoA + AMP + Diphosphate in the cytosol. R 3 Hydroxyacid Acyl CoA Synthetase  C70, encoded by k141_76_34.
- 3 Oxononanoyl CoA + H+ + Nicotinamide adenine dinucleotide phosphate - reduced ⇌ 3 Hydroxynonanoyl CoA + Nicotinamide adenine dinucleotide phosphate in the cytosol. 3R  3 Hydroxyacyl CoANADP oxidoreductase, encoded by k141_245_52.
- 3 Hydroxynonanoyl CoA + H2O → 3 hydroxynonanoic acid + Coenzyme A + H+ in the cytosol. R hydroxy acyl CoA thioesterase  C90, encoded by k141_262_9.
- 3 hydroxynonanoic acid + ATP + Coenzyme A → 3 Hydroxynonanoyl CoA + AMP + Diphosphate in the cytosol. R 3 Hydroxyacid Acyl CoA Synthetase  C90, encoded by k141_76_34.
- 3 Oxophenyldecanoyl CoA + H+ + Nicotinamide adenine dinucleotide phosphate - reduced ⇌ 3 Hydroxyphenyldecanoyl CoA + Nicotinamide adenine dinucleotide phosphate in the cytosol. R  Hydroxyacyl CoANADP oxidoreductase, encoded by k141_245_52.
- 3 Hydroxyphenyldecanoyl CoA + H2O → 3 Hydroxy 10 phenyldecanoic acid + Coenzyme A + H+ in the cytosol. R hydroxy phenyl acyl CoA thioesterase  Phenyl C100, encoded by k141_262_9.
- 3 Hydroxy 10 phenyldecanoic acid + ATP + Coenzyme A → 3 Hydroxyphenyldecanoyl CoA + AMP + Diphosphate in the cytosol. R 3 Hydroxyacid Acyl CoA Synthetase  Phenyl C100, encoded by k141_76_34.
- 3 Oxophenylbutanoyl CoA + H+ + Nicotinamide adenine dinucleotide phosphate - reduced ⇌ 3 Hydroxyphenylbutanoyl CoA + Nicotinamide adenine dinucleotide phosphate in the cytosol. R  Hydroxyacyl CoANADP oxidoreductase, encoded by k141_245_52.
- 3 Hydroxyphenylbutanoyl CoA + H2O → 3 Hydroxyphenylbutanoic acid + Coenzyme A + H+ in the cytosol. R hydroxy phenyl acyl CoA thioesterase  Phenyl C40, encoded by k141_262_9.
- 3 Hydroxyphenylbutanoic acid + ATP + Coenzyme A → 3 Hydroxyphenylbutanoyl CoA + AMP + Diphosphate in the cytosol. R 3 Hydroxyacid Acyl CoA Synthetase  Phenyl C40, encoded by k141_76_34.
- 3 Oxophenylpentanoyl CoA + H+ + Nicotinamide adenine dinucleotide phosphate - reduced ⇌ 3 Hydroxyphenylpentanoyl CoA + Nicotinamide adenine dinucleotide phosphate in the cytosol. R  Hydroxyacyl CoANADP oxidoreductase, encoded by k141_245_52.
- 3 Hydroxyphenylpentanoyl CoA + H2O → 3 Hydroxy 5 phenylpentanoic acic + Coenzyme A + H+ in the cytosol. R hydroxy phenyl acyl CoA thioesterase  Phenyl C50, encoded by k141_262_9.
- 3 Hydroxy 5 phenylpentanoic acic + ATP + Coenzyme A → 3 Hydroxyphenylpentanoyl CoA + AMP + Diphosphate in the cytosol. R 3 Hydroxyacid Acyl CoA Synthetase  Phenyl C50, encoded by k141_76_34.
- 3 Oxophenylhexanoyl CoA + H+ + Nicotinamide adenine dinucleotide phosphate - reduced ⇌ 3 Hydroxyphenylhexanoyl CoA + Nicotinamide adenine dinucleotide phosphate in the cytosol. R  Hydroxyacyl CoANADP oxidoreductase, encoded by k141_245_52.
- 3 Hydroxyphenylhexanoyl CoA + H2O → 3 Hydroxy 6 phenylhexanoic acid + Coenzyme A + H+ in the cytosol. R hydroxy phenyl acyl CoA thioesterase  Phenyl C60, encoded by k141_262_9.
- 3 Hydroxy 6 phenylhexanoic acid + ATP + Coenzyme A → 3 Hydroxyphenylhexanoyl CoA + AMP + Diphosphate in the cytosol. R 3 Hydroxyacid Acyl CoA Synthetase  Phenyl C60, encoded by k141_76_34.
- 3 Oxophenylheptanoyl CoA + H+ + Nicotinamide adenine dinucleotide phosphate - reduced ⇌ 3 Hydroxyphenylheptanoyl CoA + Nicotinamide adenine dinucleotide phosphate in the cytosol. R  Hydroxyacyl CoANADP oxidoreductase, encoded by k141_245_52.
- 3 Hydroxyphenylheptanoyl CoA + H2O → 3 Hydroxy 7 phenylheptanoic acid + Coenzyme A + H+ in the cytosol. R hydroxy phenyl acyl CoA thioesterase  Phenyl C70, encoded by k141_262_9.
- 3 Hydroxy 7 phenylheptanoic acid + ATP + Coenzyme A → 3 Hydroxyphenylheptanoyl CoA + AMP + Diphosphate in the cytosol. R 3 Hydroxyacid Acyl CoA Synthetase  Phenyl C70, encoded by k141_76_34.
- 3 Oxophenyloctanoyl CoA + H+ + Nicotinamide adenine dinucleotide phosphate - reduced ⇌ 3 Hydroxyphenyloctanoyl CoA + Nicotinamide adenine dinucleotide phosphate in the cytosol. R  Hydroxyacyl CoANADP oxidoreductase, encoded by k141_245_52.
- 3 Hydroxyphenyloctanoyl CoA + H2O → 3 Hydroxy 8 phenyloctanoic acid + Coenzyme A + H+ in the cytosol. R hydroxy phenyl acyl CoA thioesterase  Phenyl C80, encoded by k141_262_9.
- 3 Hydroxy 8 phenyloctanoic acid + ATP + Coenzyme A → 3 Hydroxyphenyloctanoyl CoA + AMP + Diphosphate in the cytosol. R 3 Hydroxyacid Acyl CoA Synthetase  Phenyl C80, encoded by k141_76_34.
- 3 Oxophenylnonanoyl CoA + H+ + Nicotinamide adenine dinucleotide phosphate - reduced ⇌ 3 Hydroxyphenylnonanoyl CoA + Nicotinamide adenine dinucleotide phosphate in the cytosol. R  Hydroxyacyl CoANADP oxidoreductase, encoded by k141_245_52.
- 3 Hydroxyphenylnonanoyl CoA + H2O → 3 Hydroxy 9 phenylnonanoic acid + Coenzyme A + H+ in the cytosol. R hydroxy phenyl acyl CoA thioesterase  Phenyl C90, encoded by k141_262_9.
- 3 Hydroxy 9 phenylnonanoic acid + ATP + Coenzyme A → 3 Hydroxyphenylnonanoyl CoA + AMP + Diphosphate in the cytosol. R 3 Hydroxyacid Acyl CoA Synthetase  Phenyl C90, encoded by k141_76_34.
- 3 Oxo 6 acetylthiohexanoyl CoA + H+ + Nicotinamide adenine dinucleotide phosphate - reduced ⇌ 3 Hydroxy 6 acetylthiohexanoyl CoA + Nicotinamide adenine dinucleotide phosphate in the cytosol. R  Hydroxyacyl CoANADP oxidoreductase, encoded by k141_245_52.
- 3 Hydroxy 6 acetylthiohexanoyl CoA + H2O → 3 Hydroxy 6acetylthiohexanoic acid + Coenzyme A + H+ in the cytosol. R hydroxy acetylthio acyl CoA thioesterase  Acetylthio C60, encoded by k141_262_9.
- 3 Hydroxy 6acetylthiohexanoic acid + ATP + Coenzyme A → 3 Hydroxy 6 acetylthiohexanoyl CoA + AMP + Diphosphate in the cytosol. R 3 Hydroxyacid Acyl CoA Synthetase  Acetylthio C60, encoded by k141_76_34.
- 3 Hydroxyhexadecanoic acid + ATP + Coenzyme A → 3 Hydroxyhexadecanoyl CoA + AMP + Diphosphate in the cytosol. R 3 Hydroxyacid Acyl CoA Synthetase  C160, encoded by k141_76_34.
- 3 Hydroxyhexadecanoyl CoA + H2O → 3 Hydroxyhexadecanoic acid + Coenzyme A + H+ in the cytosol. R hydroxy acyl CoA thioesterase  C160, encoded by k141_262_9.
- 3 Hydroxypentanoic acid + ATP + Coenzyme A → 3 Hydroxpypentoyl CoA + AMP + Diphosphate in the cytosol. R 3 Hydroxyacid Acyl CoA Synthetase  C50, encoded by k141_76_34.
- 3 Hydroxpypentoyl CoA + H2O → 3 Hydroxypentanoic acid + Coenzyme A + H+ in the cytosol. R hydroxy acyl CoA thioesterase  C50, encoded by k141_262_9.
- 3 Hydroxy 4 acetylthiobutanoic acid + ATP + Coenzyme A → 3 Hydroxy 4 acetylthiobutanyl CoA + AMP + Diphosphate in the cytosol. R 3 Hydroxyacid Acyl CoA Synthetase  Acetylthio C40, encoded by k141_76_34.
- 3 Hydroxy 4 acetylthiobutanyl CoA + H2O → 3 Hydroxy 4 acetylthiobutanoic acid + Coenzyme A + H+ in the cytosol. R hydroxy acetylthio acyl CoA thioesterase  Acetylthio C40, encoded by k141_262_9.

Genes: k141_76_34, k141_262_9, k141_245_52

Subsystem: PHAs Metabolism